Phenylalanine metabolism in Latilactobacillus sakei
Subsystem of Latilactobacillus_sakei_ELA214391_testmultiplegenomes (TheMEMOLab/SalmonMicrobialGenomeAtlas_SMGA), a genome-scale metabolic model of Latilactobacillus sakei. It holds 9 reactions and 6 genes.

reaction | equation | compartment | EC | gene rule | PMID
3-deoxy-D-arabino-heptulosonate 7-phosphate synthetase | D-Erythrose 4-phosphate + H2O + Phosphoenolpyruvate => 2-Dehydro-3-deoxy-D-arabino-heptonate 7-phosphate + phosphate | cytosol | 2.5.1.54 | Latilactobacillus_sakei_ELA214391__testmultiplegenomes.RAST.CDS.956 | -
3-dehydroquinate synthase | 2-Dehydro-3-deoxy-D-arabino-heptonate 7-phosphate => 3-Dehydroquinate + phosphate | cytosol | 4.2.3.4 | Latilactobacillus_sakei_ELA214391__testmultiplegenomes.RAST.CDS.957 | -
3-dehydroquinate dehydratase, irreversible | 3-Dehydroquinate => 3-Dehydroshikimate + H2O | cytosol | 4.2.1.10 | Latilactobacillus_sakei_ELA214391__testmultiplegenomes.RAST.CDS.952 | -
shikimate dehydrogenase | 3-Dehydroshikimate + H+ + NADPH <=> NADP+ + Shikimate | cytosol | 1.1.1.25, 1.1.1.282 | Latilactobacillus_sakei_ELA214391__testmultiplegenomes.RAST.CDS.955 | -
shikimate:NAD+ 3-oxidoreductase | NAD+ + Shikimate <=> 3-Dehydroshikimate + H+ + NADH | cytosol | - | Latilactobacillus_sakei_ELA214391__testmultiplegenomes.RAST.CDS.955 | -
shikimate kinase | ATP + Shikimate => ADP + H+ + Shikimate 5-phosphate | cytosol | 2.7.1.71 | Latilactobacillus_sakei_ELA214391__testmultiplegenomes.RAST.CDS.958 | -
L-quinate:NADP+ 3-oxidoreductase | NADP+ + Quinate <=> 3-Dehydroquinate + H+ + NADPH | cytosol | - | Latilactobacillus_sakei_ELA214391__testmultiplegenomes.RAST.CDS.955 | -
Quinate:NAD+ 5-oxidoreductase | NAD+ + Quinate <=> 3-Dehydroquinate + H+ + NADH | cytosol | - | Latilactobacillus_sakei_ELA214391__testmultiplegenomes.RAST.CDS.955 | -
Phenylalanine Transaminase | 2-Oxoglutarate + L-phenylalanine <=> L-glutamate + keto-phenylpyruvate | cytosol | 2.6.1.1, 2.6.1.5, 2.6.1.57 | Latilactobacillus_sakei_ELA214391__testmultiplegenomes.RAST.CDS.403 | -

Genes: Latilactobacillus_sakei_ELA214391__testmultiplegenomes.RAST.CDS.956, Latilactobacillus_sakei_ELA214391__testmultiplegenomes.RAST.CDS.957, Latilactobacillus_sakei_ELA214391__testmultiplegenomes.RAST.CDS.952, Latilactobacillus_sakei_ELA214391__testmultiplegenomes.RAST.CDS.403, Latilactobacillus_sakei_ELA214391__testmultiplegenomes.RAST.CDS.955, Latilactobacillus_sakei_ELA214391__testmultiplegenomes.RAST.CDS.958